One subsystem of iSS1393 (opencobra/cobratoolbox), a genome-scale metabolic model of Mus musculus: 29 reactions and 5 genes.

- H2O + CoA + NAD+ + 4,8 dimethylnonanoyl-CoA => H+ + NADH + Acetyl-CoA + 2,6 dimethylheptanoyl-CoA in the mitochondrion. Beta oxidation of long chain fatty acid, encoded by Acadm.
- 6 H2O + 6 CoA + 6 NAD+ + 6 FAD + Tetradecanoyl-CoA (n-C14:0CoA) => 6 H+ + 6 NADH + 7 Acetyl-CoA + 6 FADH2 in the mitochondrion. Beta oxidation of long chain fatty acid, encoded by Acadm or Acads.
- 6 H2O + 6 CoA + 6 NAD+ + 6 FAD + pentadecanoyl Coenzyme A => 6 H+ + 6 NADH + 6 Acetyl-CoA + Propanoyl-CoA + 6 FADH2 in the mitochondrion. Beta oxidation of long chain fatty acid (odd chain), encoded by Acadm or Acads.
- 4 H2O + 4 CoA + 4 NAD+ + 3 FAD + Hexadecenoyl-CoA (n-C16:1CoA) => 4 H+ + 4 NADH + 4 Acetyl-CoA + 3 FADH2 + Octanoyl-CoA (n-C8:0CoA) in the mitochondrion. Beta oxidation  fatty acid, encoded by Acadm or Acads.
- 3 H2O + 3 CoA + 3 NAD+ + 3 FAD + Octanoyl-CoA (n-C8:0CoA) => 3 H+ + 3 NADH + 4 Acetyl-CoA + 3 FADH2 in the mitochondrion. Beta oxidation of med/long chain fatty acid, encoded by Acadm or Acads.
- 7 H2O + 7 CoA + 7 NAD+ + 7 FAD + heptadecanoyl coa => 7 H+ + 7 NADH + 7 Acetyl-CoA + Propanoyl-CoA + 7 FADH2 in the mitochondrion. Beta oxidation of long chain fatty acid (odd chain), encoded by Acadm.
- 5 H2O + 5 CoA + 5 NAD+ + 4 FAD + trans-Octadec-2-enoyl-CoA => 5 H+ + 5 NADH + 5 Acetyl-CoA + 4 FADH2 + Octanoyl-CoA (n-C8:0CoA) in the mitochondrion. Beta oxidation  fatty acid, encoded by Acadm or Acads.
- 5 H2O + 5 CoA + 5 NAD+ + 4 FAD + vaccenyl coenzyme A => 5 H+ + 5 NADH + 5 Acetyl-CoA + 4 FADH2 + Octanoyl-CoA (n-C8:0CoA) in the mitochondrion. Beta oxidation  fatty acid, encoded by Acadm or Acads.
- 5 H2O + 5 CoA + 5 NAD+ + 4 FAD + Octadecenoyl-CoA (n-C18:1CoA) => 5 H+ + 5 NADH + 5 Acetyl-CoA + 4 FADH2 + Octanoyl-CoA (n-C8:0CoA) in the mitochondrion. Beta oxidation  fatty acid, encoded by Acadm or Acads.
- 5 H2O + 5 CoA + 5 NAD+ + 3 FAD + linoleic coenzyme A => 5 H+ + 5 NADH + 5 Acetyl-CoA + 3 FADH2 + Octanoyl-CoA (n-C8:0CoA) in the mitochondrion. Beta oxidation of fatty acid, encoded by Acadm or Acads.
- 5 H2O + 5 CoA + 5 NAD+ + 3 FAD + linoelaidyl coenzyme A => 5 H+ + 5 NADH + 5 Acetyl-CoA + 3 FADH2 + Octanoyl-CoA (n-C8:0CoA) in the mitochondrion. Beta oxidation of fatty acid, encoded by Acadm or Acads.
- 5 H2O + 5 CoA + 5 NAD+ + 2 FAD + alpha-Linolenoyl-CoA => 5 H+ + 5 NADH + 5 Acetyl-CoA + 2 FADH2 + Octanoyl-CoA (n-C8:0CoA) in the mitochondrion. Beta oxidation of fatty acid, encoded by Acadm or Acads.
- H2O + CoA + NAD+ + FAD + arachidyl coenzyme A => H+ + NADH + Acetyl-CoA + FADH2 + Stearoyl-CoA (n-C18:0CoA) in the mitochondrion. Beta oxidation of long chain fatty acid, encoded by Acadm or Acads.
- H2O + CoA + NAD+ + FAD + Stearoyl-CoA (n-C18:0CoA) => H+ + NADH + Acetyl-CoA + FADH2 + Palmitoyl-CoA (n-C16:0CoA) in the mitochondrion. Beta oxidation of long chain fatty acid, encoded by Acadm or Acads.
- 7 H2O + 7 CoA + 7 NAD+ + 7 FAD + Palmitoyl-CoA (n-C16:0CoA) => 7 H+ + 7 NADH + 8 Acetyl-CoA + 7 FADH2 in the mitochondrion. Beta oxidation of long chain fatty acid, encoded by Acadm or Acads.
- 4 H2O + 4 CoA + 4 NAD+ + 4 FAD + Palmitoyl-CoA (n-C16:0CoA) => 4 H+ + 4 NADH + 4 Acetyl-CoA + 4 FADH2 + Octanoyl-CoA (n-C8:0CoA) in the mitochondrion. Beta oxidation of long chain fatty acid, encoded by Acadm or Acads.
- H2O + CoA + NAD+ + FAD + dihomo-gamma-linolenyl coenzyme A => H+ + NADH + Acetyl-CoA + FADH2 + gamma-linolenoyl-CoA(4-) in the mitochondrion. Beta oxidation of fatty acid, encoded by Acadm or Acads.
- 2 O2 + 5 H2O + 5 CoA + 5 NAD+ + gamma-linolenoyl-CoA(4-) => 5 H+ + 5 NADH + 5 Acetyl-CoA + 2 Hydrogen peroxide + Octanoyl-CoA (n-C8:0CoA) in the mitochondrion. Beta oxidation of fatty acid, encoded by Acadm or Acads.
- H2O + CoA + NAD+ + FAD + eicosatetranoyl coenzyme A => H+ + NADH + Acetyl-CoA + FADH2 + stearidonyl coenzyme A in the mitochondrion. Beta oxidation  fatty acid, encoded by Acadm or Acads.
- 5 H2O + 5 CoA + 5 NAD+ + FAD + stearidonyl coenzyme A => 5 H+ + 5 NADH + 5 Acetyl-CoA + FADH2 + Octanoyl-CoA (n-C8:0CoA) in the mitochondrion. Beta oxidation of fatty acid, encoded by Acadm or Acads.
- H2O + CoA + NAD+ + FAD + adrenyl coenzyme A => H+ + NADH + Acetyl-CoA + FADH2 + arachidonoyl-CoA(4-) in the mitochondrion. Beta oxidation of long chain fatty acid, encoded by Acadm or Acads.
- 9 H2O + 9 CoA + 9 NAD+ + 5 FAD + arachidonoyl-CoA(4-) => 9 H+ + 9 NADH + 10 Acetyl-CoA + 5 FADH2 in the mitochondrion. Beta oxidation of long chain fatty acid, encoded by Acadm or Acads.
- 2 H2O + 2 CoA + 2 NAD+ + docosa-4,7,10,13,16-pentaenoyl coenzyme A => 2 H+ + 2 NADH + 2 Acetyl-CoA + gamma-linolenoyl-CoA(4-) in the mitochondrion. Beta oxidation of fatty acid, encoded by Acadm or Acads.
- O2 + H2O + CoA + NAD+ + docosa-4,7,10,13,16-pentaenoyl coenzyme A => H+ + NADH + Acetyl-CoA + Hydrogen peroxide + timnodonyl coenzyme A in the mitochondrion. Beta oxidation of long chain fatty acid, encoded by Acadm or Acads.
- H2O + CoA + NAD+ + timnodonyl coenzyme A => H+ + NADH + Acetyl-CoA + stearidonyl coenzyme A in the mitochondrion. Beta oxidation of fatty acid, encoded by Acadm or Acads.
- 10 H2O + 10 CoA + 10 NAD+ + 4 FAD + cervonyl coenzyme A => 10 H+ + 10 NADH + 11 Acetyl-CoA + 4 FADH2 in the mitochondrion. Beta oxidation of long chain fatty acid, encoded by Acadm or Acads.
- H2O + CoA + NAD+ + cervonyl coenzyme A => H+ + NADH + Acetyl-CoA + timnodonyl coenzyme A in the mitochondrion. Beta oxidation of long chain fatty acid, encoded by Acadm or Acads.
- FADH2 + Electron transfer flavoprotein oxidized => FAD + Electron transfer flavoprotein reduced in the mitochondrion. electron transfer flavoprotein, encoded by Etfb or Etfb or Etfa.
- ubiquinone-10 + Electron transfer flavoprotein reduced => Ubiquinol-10 + Electron transfer flavoprotein oxidized in the mitochondrion. Electron transfer flavoprotein-ubiquinone oxidoreductase, encoded by Etfdh.

Subsystem: Fatty acid oxidation